AGORA2 Bacteroides ovatus CL03T12C18: Transport, periplasmatic (part 4 of 4)
Organism: Bacteroides ovatus CL03T12C18
712 reactions.

- p-Cresol [extracellular space] ⇌ p-Cresol [periplasm]. p-Cresol diffusion extracellular to periplasm, no gene assigned.
- H+ [periplasm] + p-Cresol [periplasm] ⇌ H+ [cytosol] + p-Cresol [cytosol]. p-cresol transport via proton symport, periplasmatic, no gene assigned.
- 2-phenylethanamine [extracellular space] ⇌ 2-phenylethanamine [periplasm]. 2-phenylethanaminium diffusion extracellular to periplasm, no gene assigned.
- H+ [periplasm] + 2-phenylethanamine [periplasm] ⇌ H+ [cytosol] + 2-phenylethanamine [cytosol]. Phenylethylamine transport via proton symport, reversible, periplasmatic, no gene assigned.
- pectins [extracellular space] ⇌ pectins [periplasm]. pectins diffusion extracellular to periplasm, no gene assigned.
- Protoheme [extracellular space] ⇌ Protoheme [periplasm]. Protoheme diffusion extracellular to periplasm, no gene assigned.
- ATP [cytosol] + H2O [cytosol] + Protoheme [periplasm] → ADP [cytosol] + H+ [cytosol] + Protoheme [cytosol] + phosphate [cytosol]. Heme transport via ABC system, periplasmatic, no gene assigned.
- L-phenylalanine [extracellular space] ⇌ L-phenylalanine [periplasm]. L-phenylalanine diffusion extracellular to periplasm, no gene assigned.
- H+ [periplasm] + L-phenylalanine [periplasm] ⇌ H+ [cytosol] + L-phenylalanine [cytosol]. L-phenylalanine reversible transport via proton symport, periplasmatic, no gene assigned.
- 3-(3-Hydroxyphenyl)Propionate Glucuronide [extracellular space] ⇌ 3-(3-Hydroxyphenyl)Propionate Glucuronide [periplasm]. 3-(3-Hydroxyphenyl)Propionate Glucuronide diffusion extracellular to periplasm, no gene assigned.
- p-hydroxyphenylpropionic acid [extracellular space] ⇌ p-hydroxyphenylpropionic acid [periplasm]. p-hydroxyphenylpropionic acid diffusion extracellular to periplasm, no gene assigned.
- Phenacetin Glucuronide [extracellular space] ⇌ Phenacetin Glucuronide [periplasm]. Phenacetin Glucuronide diffusion extracellular to periplasm, no gene assigned.
- Pimelate [extracellular space] ⇌ Pimelate [periplasm]. Pimelate diffusion extracellular to periplasm, no gene assigned.
- Pimelate [periplasm] ⇌ Pimelate [cytosol]. pimelate transport via diffusion, reversible, periplasmatic, no gene assigned.
- ATP [cytosol] + H2O [cytosol] + phosphate [periplasm] → ADP [cytosol] + H+ [cytosol] + 2 phosphate [cytosol]. phosphate transport via ABC system, periplasmatic, no gene assigned.
- H+ [periplasm] + phosphate [periplasm] → H+ [cytosol] + phosphate [cytosol]. PIt6b irreversible, periplasmatic, no gene assigned.
- 3 Sodium [periplasm] + phosphate [periplasm] → 3 Sodium [cytosol] + phosphate [cytosol]. PIt7ir, periplasmatic, no gene assigned.
- phosphate [extracellular space] ⇌ phosphate [periplasm]. hydrogenphosphate diffusion extracellular to periplasm, no gene assigned.
- H+ [cytosol] + Propionate [cytosol] ⇌ H+ [periplasm] + Propionate [periplasm]. Propionate transport via proton symport reversible, periplasmatic, no gene assigned.
- Propionate [extracellular space] ⇌ Propionate [periplasm]. propionate diffusion extracellular to periplasm, no gene assigned.
- H+ [cytosol] + Diphosphate [cytosol] → H+ [periplasm] + Diphosphate [periplasm]. Diphosphate export via proton symport, periplasmatic, no gene assigned.
- Diphosphate [extracellular space] ⇌ Diphosphate [periplasm]. Diphosphate diffusion extracellular to periplasm, no gene assigned.
- Probenecid Acyl Beta-D-Glucuronide [extracellular space] ⇌ Probenecid Acyl Beta-D-Glucuronide [periplasm]. Probenecid Acyl Beta-D-Glucuronide diffusion extracellular to periplasm, no gene assigned.
- Probenecid [extracellular space] ⇌ Probenecid [periplasm]. Probenecid diffusion extracellular to periplasm, no gene assigned.
- Prontosil Glucuronide [extracellular space] ⇌ Prontosil Glucuronide [periplasm]. Prontosil Glucuronide diffusion extracellular to periplasm, no gene assigned.
- Prontosil [extracellular space] ⇌ Prontosil [periplasm]. Prontosil diffusion extracellular to periplasm, no gene assigned.
- Propranolol Glucuronide [extracellular space] ⇌ Propranolol Glucuronide [periplasm]. Propranolol Glucuronide diffusion extracellular to periplasm, no gene assigned.
- Propranolol [extracellular space] ⇌ Propranolol [periplasm]. Propranolol diffusion extracellular to periplasm, no gene assigned.
- L-proline [extracellular space] ⇌ L-proline [periplasm]. L-proline diffusion extracellular to periplasm, no gene assigned.
- Sodium [periplasm] + L-proline [periplasm] ⇌ Sodium [cytosol] + L-proline [cytosol]. proline transporter, periplasmatic, no gene assigned.
- Paroxetine Mii Glucuronide [extracellular space] ⇌ Paroxetine Mii Glucuronide [periplasm]. Paroxetine Mii Glucuronide diffusion extracellular to periplasm, no gene assigned.
- Paroxetine Mii [extracellular space] ⇌ Paroxetine Mii [periplasm]. Paroxetine Mii diffusion extracellular to periplasm, no gene assigned.
- Paroxetine Mi Glucuronide [extracellular space] ⇌ Paroxetine Mi Glucuronide [periplasm]. Paroxetine Mi Glucuronide diffusion extracellular to periplasm, no gene assigned.
- Paroxetine Mi [extracellular space] ⇌ Paroxetine Mi [periplasm]. Paroxetine Mi diffusion extracellular to periplasm, no gene assigned.
- D-Psicose [extracellular space] ⇌ D-Psicose [periplasm]. D-Psicose diffusion extracellular to periplasm, no gene assigned.
- ATP [cytosol] + H2O [cytosol] + D-Psicose [periplasm] → ADP [cytosol] + H+ [cytosol] + phosphate [cytosol] + D-Psicose [cytosol]. D-Psicose transport via ABC system, periplasmatic, no gene assigned.
- Putrescine [extracellular space] ⇌ Putrescine [periplasm]. Putrescine diffusion extracellular to periplasm, no gene assigned.
- ATP [cytosol] + H2O [cytosol] + Putrescine [periplasm] → ADP [cytosol] + H+ [cytosol] + phosphate [cytosol] + Putrescine [cytosol]. Putrescine-ABC transport, periplasmatic (EC 3.6.3.31), no gene assigned.
- Putrescine [cytosol] → Putrescine [periplasm]. putrescine excretion (cytosol to extracellular), periplasmatic, no gene assigned.
- pitavastatin-glucuronide [extracellular space] ⇌ pitavastatin-glucuronide [periplasm]. pitavastatin-glucuronide diffusion extracellular to periplasm, no gene assigned.
- pitavastatin [extracellular space] ⇌ pitavastatin [periplasm]. pitavastatin diffusion extracellular to periplasm, no gene assigned.
- pullulan (n=1200 repeat units, alpha-1,4 and alph-1,6 bounds) [extracellular space] ⇌ pullulan (n=1200 repeat units, alpha-1,4 and alph-1,6 bounds) [periplasm]. pullulan (n=1200 repeat units, alpha-1,4 and alph-1,6 bounds) diffusion extracellular to periplasm, no gene assigned.
- pravastatin glucuronide [extracellular space] ⇌ pravastatin glucuronide [periplasm]. pravastatin glucuronide diffusion extracellular to periplasm, no gene assigned.
- pravastatin [extracellular space] ⇌ pravastatin [periplasm]. pravastatin diffusion extracellular to periplasm, no gene assigned.
- Pyruvate [extracellular space] ⇌ Pyruvate [periplasm]. pyruvate diffusion extracellular to periplasm, no gene assigned.
- Lactam N-Glucuronide Of R406 [extracellular space] ⇌ Lactam N-Glucuronide Of R406 [periplasm]. Lactam N-Glucuronide Of R406 diffusion extracellular to periplasm, no gene assigned.
- R406 [extracellular space] ⇌ R406 [periplasm]. R406 diffusion extracellular to periplasm, no gene assigned.
- Glucuronide R529 [extracellular space] ⇌ Glucuronide R529 [periplasm]. Glucuronide R529 diffusion extracellular to periplasm, no gene assigned.
- R529 [extracellular space] ⇌ R529 [periplasm]. R529 diffusion extracellular to periplasm, no gene assigned.
- R788 (Fostamatinib) [extracellular space] ⇌ R788 (Fostamatinib) [periplasm]. R788 (Fostamatinib) diffusion extracellular to periplasm, no gene assigned.
- Raffinose [extracellular space] ⇌ Raffinose [periplasm]. Raffinose diffusion extracellular to periplasm, no gene assigned.
- ATP [cytosol] + H2O [cytosol] + Raffinose [periplasm] → ADP [cytosol] + H+ [cytosol] + phosphate [cytosol] + Raffinose [cytosol]. raffinose transport via ABC system (import), periplasmatic, no gene assigned.
- regorafenib-N-ß-glucuronide [extracellular space] ⇌ regorafenib-N-ß-glucuronide [periplasm]. regorafenib-N-?î?Ö-glucuronide diffusion extracellular to periplasm, no gene assigned.
- Regorafenib [extracellular space] ⇌ Regorafenib [periplasm]. Regorafenib diffusion extracellular to periplasm, no gene assigned.
- Repaglinide Acyl-Beta-D-Glucuronide [extracellular space] ⇌ Repaglinide Acyl-Beta-D-Glucuronide [periplasm]. Repaglinide Acyl-Beta-D-Glucuronide diffusion extracellular to periplasm, no gene assigned.
- Repaglinide [extracellular space] ⇌ Repaglinide [periplasm]. Repaglinide diffusion extracellular to periplasm, no gene assigned.
- Wine rhamnogalacturonan II, MW ~ 5-10 kDa, 37% galur, 16% rmn, 3% fuc-L, 11% arab-L, 6% gal, 5% glcur, 4% 2omfuc, 3% 2omxyl, 6% ... <Preview truncated at 128 characters> [extracellular space] ⇌ Wine rhamnogalacturonan II, MW ~ 5-10 kDa, 37% galur, 16% rmn, 3% fuc-L, 11% arab-L, 6% gal, 5% glcur, 4% 2omfuc, 3% 2omxyl, 6% ... <Preview truncated at 128 characters> [periplasm]. Wine rhamnogalacturonan II transport extracellular to periplasmatic, no gene assigned.
- Potato rhamnogalacturonan I, MW assumed ~200000, 62 galur, 20 rmn, 12 gal, 3 arab-L, 1 xyl-D (www.megazyme.com, PMID: 16661590) [extracellular space] ⇌ Potato rhamnogalacturonan I, MW assumed ~200000, 62 galur, 20 rmn, 12 gal, 3 arab-L, 1 xyl-D (www.megazyme.com, PMID: 16661590) [periplasm]. Potato rhamnogalacturonan I transport extracellular to periplasmatic, no gene assigned.
- D-ribose [extracellular space] ⇌ D-ribose [periplasm]. D-ribose diffusion extracellular to periplasm, no gene assigned.
- ATP [cytosol] + H2O [cytosol] + D-ribose [periplasm] → ADP [cytosol] + H+ [cytosol] + phosphate [cytosol] + D-ribose [cytosol]. D-ribose transport via ABC system, periplasmatic (EC 3.6.3.17), no gene assigned.
- L-Rhamnose [extracellular space] ⇌ L-Rhamnose [periplasm]. L-Rhamnose diffusion extracellular to periplasm, no gene assigned.
- H+ [periplasm] + L-Rhamnose [periplasm] ⇌ H+ [cytosol] + L-Rhamnose [cytosol]. L-rhamnose transport via proton symport, periplasmatic, no gene assigned.
- SKF 104557 Carbamyl Glucuronide [extracellular space] ⇌ SKF 104557 Carbamyl Glucuronide [periplasm]. SKF 104557 Carbamyl Glucuronide diffusion extracellular to periplasm, no gene assigned.
- SKF 104557 (N-Despropyl Ropinirole) [extracellular space] ⇌ SKF 104557 (N-Despropyl Ropinirole) [periplasm]. SKF 104557  (N-Despropyl Ropinirole) diffusion extracellular to periplasm, no gene assigned.
- SKF 96990 Glucuronide [extracellular space] ⇌ SKF 96990 Glucuronide [periplasm]. SKF 96990 Glucuronide diffusion extracellular to periplasm, no gene assigned.
- SKF 96990 [extracellular space] ⇌ SKF 96990 [periplasm]. SKF 96990 diffusion extracellular to periplasm, no gene assigned.
- SKF 89124 Glucuronide [extracellular space] ⇌ SKF 89124 Glucuronide [periplasm]. SKF 89124 Glucuronide diffusion extracellular to periplasm, no gene assigned.
- Hydroxy Ropinirole [extracellular space] ⇌ Hydroxy Ropinirole [periplasm]. Hydroxy Ropinirole diffusion extracellular to periplasm, no gene assigned.
- rosuvastatin-glucuronide [extracellular space] ⇌ rosuvastatin-glucuronide [periplasm]. rosuvastatin-glucuronide diffusion extracellular to periplasm, no gene assigned.
- rosuvastatin [extracellular space] ⇌ rosuvastatin [periplasm]. rosuvastatin diffusion extracellular to periplasm, no gene assigned.
- R-6-Hydroxywarfarin Glucuronate [extracellular space] ⇌ R-6-Hydroxywarfarin Glucuronate [periplasm]. R-6-Hydroxywarfarin Glucuronate diffusion extracellular to periplasm, no gene assigned.
- R-6-Hydroxywarfarin [extracellular space] ⇌ R-6-Hydroxywarfarin [periplasm]. R-6-Hydroxywarfarin diffusion extracellular to periplasm, no gene assigned.
- R-7-Hydroxy Warfarin Glucuronate [extracellular space] ⇌ R-7-Hydroxy Warfarin Glucuronate [periplasm]. R-7-Hydroxy Warfarin Glucuronate diffusion extracellular to periplasm, no gene assigned.
- R-7-Hydroxywarfarin [extracellular space] ⇌ R-7-Hydroxywarfarin [periplasm]. R-7-Hydroxywarfarin diffusion extracellular to periplasm, no gene assigned.
- R-8-Hydroxywarfarin Glucuronate [extracellular space] ⇌ R-8-Hydroxywarfarin Glucuronate [periplasm]. R-8-Hydroxywarfarin Glucuronate diffusion extracellular to periplasm, no gene assigned.
- R-8-Hydroxywarfarin [extracellular space] ⇌ R-8-Hydroxywarfarin [periplasm]. R-8-Hydroxywarfarin diffusion extracellular to periplasm, no gene assigned.
- Salicin [extracellular space] ⇌ Salicin [periplasm]. Salicin diffusion extracellular to periplasm, no gene assigned.
- Phosphoenolpyruvate [cytosol] + Salicin [periplasm] → Pyruvate [cytosol] + Salicin 6-phosphate [cytosol]. salicin transport via PEP:Pyr PTS, periplasmatic, no gene assigned.
- Sb-611855 (Intermediate Of M3) [extracellular space] ⇌ Sb-611855 (Intermediate Of M3) [periplasm]. Sb-611855 (Intermediate Of M3) diffusion extracellular to periplasm, no gene assigned.
- Sb_Y (Intermediate Of M4) [extracellular space] ⇌ Sb_Y (Intermediate Of M4) [periplasm]. Sb_Y (Intermediate Of M4) diffusion extracellular to periplasm, no gene assigned.
- SCH 488128 [extracellular space] ⇌ SCH 488128 [periplasm]. SCH 488128 diffusion extracellular to periplasm, no gene assigned.
- SCH 57871 Glucuronide [extracellular space] ⇌ SCH 57871 Glucuronide [periplasm]. SCH 57871 Glucuronide diffusion extracellular to periplasm, no gene assigned.
- SCH 57871 [extracellular space] ⇌ SCH 57871 [periplasm]. SCH 57871 diffusion extracellular to periplasm, no gene assigned.
- L-serine [extracellular space] ⇌ L-serine [periplasm]. L-serine diffusion extracellular to periplasm, no gene assigned.
- H+ [periplasm] + L-serine [periplasm] ⇌ H+ [cytosol] + L-serine [cytosol]. L-serine reversible transport via proton symport, periplasmatic, no gene assigned.
- Nw 1689 Acyl Glucuronide [extracellular space] ⇌ Nw 1689 Acyl Glucuronide [periplasm]. Nw 1689 Acyl Glucuronide diffusion extracellular to periplasm, no gene assigned.
- Nw 1689 (N-Dealkylated Safinamide) [extracellular space] ⇌ Nw 1689 (N-Dealkylated Safinamide) [periplasm]. Nw 1689 (N-Dealkylated Safinamide) diffusion extracellular to periplasm, no gene assigned.
- Sulfathiazole Glucuronide [extracellular space] ⇌ Sulfathiazole Glucuronide [periplasm]. Sulfathiazole Glucuronide diffusion extracellular to periplasm, no gene assigned.
- Sulfathiazole [extracellular space] ⇌ Sulfathiazole [periplasm]. Sulfathiazole diffusion extracellular to periplasm, no gene assigned.
- simvastatin-acyl-glucuronide [extracellular space] ⇌ simvastatin-acyl-glucuronide [periplasm]. simvastatin-acyl-glucuronide diffusion extracellular to periplasm, no gene assigned.
- 2-Sulfamoylacetylphenol Glucuronide [extracellular space] ⇌ 2-Sulfamoylacetylphenol Glucuronide [periplasm]. 2-Sulfamoylacetylphenol Glucuronide diffusion extracellular to periplasm, no gene assigned.
- 2-Sulfamoylacetylphenol [extracellular space] ⇌ 2-Sulfamoylacetylphenol [periplasm]. 2-Sulfamoylacetylphenol diffusion extracellular to periplasm, no gene assigned.
- simvastatin dihydroxy acid form [extracellular space] ⇌ simvastatin dihydroxy acid form [periplasm]. simvastatin dihydroxy acid form diffusion extracellular to periplasm, no gene assigned.
- SN38 glucuronide [extracellular space] ⇌ SN38 glucuronide [periplasm]. SN38 glucuronide diffusion extracellular to periplasm, no gene assigned.
- SN-38 [extracellular space] ⇌ SN-38 [periplasm]. SN-38 diffusion extracellular to periplasm, no gene assigned.
- sulfate [extracellular space] ⇌ sulfate [periplasm]. sulfate diffusion extracellular to periplasm, no gene assigned.
- H+ [periplasm] + sulfate [periplasm] ⇌ H+ [cytosol] + sulfate [cytosol]. sulfate transport in via proton symport, periplasmatic, no gene assigned.
- Spermidine [extracellular space] ⇌ Spermidine [periplasm]. Spermidine diffusion extracellular to periplasm, no gene assigned.
- ATP [cytosol] + H2O [cytosol] + Spermidine [periplasm] → ADP [cytosol] + H+ [cytosol] + phosphate [cytosol] + Spermidine [cytosol]. spermidine transport via ABC system, periplasmatic (EC 3.6.3.31), no gene assigned.
- Sulfinpyrazone Glucuronide [extracellular space] ⇌ Sulfinpyrazone Glucuronide [periplasm]. Sulfinpyrazone Glucuronide diffusion extracellular to periplasm, no gene assigned.
- Sulfinpyrazone Sulfone Glucuronide [extracellular space] ⇌ Sulfinpyrazone Sulfone Glucuronide [periplasm]. Sulfinpyrazone Sulfone Glucuronide diffusion extracellular to periplasm, no gene assigned.
- Sulfinpyrazone Sulfone [extracellular space] ⇌ Sulfinpyrazone Sulfone [periplasm]. Sulfinpyrazone Sulfone diffusion extracellular to periplasm, no gene assigned.
- Sulfinpyrazone [extracellular space] ⇌ Sulfinpyrazone [periplasm]. Sulfinpyrazone diffusion extracellular to periplasm, no gene assigned.
- Sorivudine [extracellular space] ⇌ Sorivudine [periplasm]. Sorivudine diffusion extracellular to periplasm, no gene assigned.
- H+ [periplasm] + Sorivudine [periplasm] → H+ [cytosol] + Sorivudine [cytosol]. Sorivudine transport in via proton symport, periplasmatic, no gene assigned.
- Sitagliptin M3 (Ether Glucuronide Conjugate Of A Hydroxylated Derivative) [extracellular space] ⇌ Sitagliptin M3 (Ether Glucuronide Conjugate Of A Hydroxylated Derivative) [periplasm]. Sitagliptin M3 (Ether Glucuronide Conjugate Of A Hydroxylated Derivative) diffusion extracellular to periplasm, no gene assigned.
- Sitagliptin M4 (N-Carbomyl Glucuronide Conjugate) [extracellular space] ⇌ Sitagliptin M4 (N-Carbomyl Glucuronide Conjugate) [periplasm]. Sitagliptin M4 (N-Carbomyl Glucuronide Conjugate) diffusion extracellular to periplasm, no gene assigned.
- Sitagliptin [extracellular space] ⇌ Sitagliptin [periplasm]. Sitagliptin diffusion extracellular to periplasm, no gene assigned.
- Stachyose [extracellular space] ⇌ Stachyose [periplasm]. Stachyose diffusion extracellular to periplasm, no gene assigned.
- ATP [cytosol] + H2O [cytosol] + Stachyose [periplasm] → ADP [cytosol] + H+ [cytosol] + phosphate [cytosol] + Stachyose [cytosol]. stachyose transport via ABC system (import), periplasmatic, no gene assigned.
- Succinate [extracellular space] ⇌ Succinate [periplasm]. Succinate diffusion extracellular to periplasm, no gene assigned.
- H+ [periplasm] + Succinate [periplasm] ⇌ H+ [cytosol] + Succinate [cytosol]. succinate transport via proton symport, periplasmatic, no gene assigned.
- Sucrose [extracellular space] ⇌ Sucrose [periplasm]. Sucrose diffusion extracellular to periplasm, no gene assigned.
- H+ [periplasm] + Sucrose [periplasm] → H+ [cytosol] + Sucrose [cytosol]. sucrose transport in via proton symport, periplasmatic, no gene assigned.
- S-4-Hydroxywarfarin Glucuronate [extracellular space] ⇌ S-4-Hydroxywarfarin Glucuronate [periplasm]. S-4-Hydroxywarfarin Glucuronate diffusion extracellular to periplasm, no gene assigned.
- S-4-Hydroxywarfarin [extracellular space] ⇌ S-4-Hydroxywarfarin [periplasm]. S-4-Hydroxywarfarin diffusion extracellular to periplasm, no gene assigned.
- S-6-Hydroxywarfarin Glucuronate [extracellular space] ⇌ S-6-Hydroxywarfarin Glucuronate [periplasm]. S-6-Hydroxywarfarin Glucuronate diffusion extracellular to periplasm, no gene assigned.
- S-6-Hydroxywarfarin [extracellular space] ⇌ S-6-Hydroxywarfarin [periplasm]. S-6-Hydroxywarfarin diffusion extracellular to periplasm, no gene assigned.
- N-(2-Methyl-3-Chlorophenyl)-Anthranilic Acid [extracellular space] ⇌ N-(2-Methyl-3-Chlorophenyl)-Anthranilic Acid [periplasm]. N-(2-Methyl-3-Chlorophenyl)-Anthranilic Acid diffusion extracellular to periplasm, no gene assigned.
- Taurine [extracellular space] ⇌ Taurine [periplasm]. Taurine diffusion extracellular to periplasm, no gene assigned.
- taurocholate [extracellular space] ⇌ taurocholate [periplasm]. Taurocholate diffusion extracellular to periplasm, no gene assigned.
- taurochenodeoxycholate [extracellular space] ⇌ taurochenodeoxycholate [periplasm]. taurochenodeoxycholate diffusion extracellular to periplasm, no gene assigned.
- Taurodeoxycholic acid [extracellular space] ⇌ Taurodeoxycholic acid [periplasm]. Taurodeoxycholic acid diffusion extracellular to periplasm, no gene assigned.
- Troglitazone Glucuronide [extracellular space] ⇌ Troglitazone Glucuronide [periplasm]. Troglitazone Glucuronide diffusion extracellular to periplasm, no gene assigned.
- Troglitazone [extracellular space] ⇌ Troglitazone [periplasm]. Troglitazone diffusion extracellular to periplasm, no gene assigned.
- thiomethyl-sulphoxide-conjugate-acetaminophen [extracellular space] ⇌ thiomethyl-sulphoxide-conjugate-acetaminophen [periplasm]. thiomethyl-sulphoxide-conjugate-acetaminophen diffusion extracellular to periplasm, no gene assigned.
- Thymidine [extracellular space] ⇌ Thymidine [periplasm]. Thymidine diffusion extracellular to periplasm, no gene assigned.
- H+ [periplasm] + Thymidine [periplasm] ⇌ H+ [cytosol] + Thymidine [cytosol]. Thymidine Transport in via Proton Symport Reversible, periplasmatic, no gene assigned.
- Tolfenamic Acid 1A [extracellular space] ⇌ Tolfenamic Acid 1A [periplasm]. Tolfenamic Acid 1A diffusion extracellular to periplasm, no gene assigned.
- Tolfenamic Acid 1B [extracellular space] ⇌ Tolfenamic Acid 1B [periplasm]. Tolfenamic Acid 1B diffusion extracellular to periplasm, no gene assigned.
- Tolfenamic Acid 1X [extracellular space] ⇌ Tolfenamic Acid 1X [periplasm]. Tolfenamic Acid 1X diffusion extracellular to periplasm, no gene assigned.
- Tolfenamic Acid 2A [extracellular space] ⇌ Tolfenamic Acid 2A [periplasm]. Tolfenamic Acid 2A diffusion extracellular to periplasm, no gene assigned.
- Tolfenamic Acid 2 [extracellular space] ⇌ Tolfenamic Acid 2 [periplasm]. Tolfenamic Acid 2 diffusion extracellular to periplasm, no gene assigned.
- Tolfenamic Acid 3 [extracellular space] ⇌ Tolfenamic Acid 3 [periplasm]. Tolfenamic Acid 3 diffusion extracellular to periplasm, no gene assigned.
- Tolfenamic Acid 4 [extracellular space] ⇌ Tolfenamic Acid 4 [periplasm]. Tolfenamic Acid 4 diffusion extracellular to periplasm, no gene assigned.
- N-(2-Hydroxymethyl-3-Chlorophenyl)-Anthranilic Acid [extracellular space] ⇌ N-(2-Hydroxymethyl-3-Chlorophenyl)-Anthranilic Acid [periplasm]. N-(2-Hydroxymethyl-3-Chlorophenyl)-Anthranilic Acid  diffusion extracellular to periplasm, no gene assigned.
- N-(2-Hydroxymethyl-3-Chloro-4-Hydroxyphenyl)-Anthranilic Acid [extracellular space] ⇌ N-(2-Hydroxymethyl-3-Chloro-4-Hydroxyphenyl)-Anthranilic Acid [periplasm]. N-(2-Hydroxymethyl-3-Chloro-4-Hydroxyphenyl)-Anthranilic Acid  diffusion extracellular to periplasm, no gene assigned.
- N-(2-Formyl-3-Chlorophenyl) Anthranilic Acid [extracellular space] ⇌ N-(2-Formyl-3-Chlorophenyl) Anthranilic Acid [periplasm]. N-(2-Formyl-3-Chlorophenyl) Anthranilic Acid  diffusion extracellular to periplasm, no gene assigned.
- Tolfenamic Acid M4A [extracellular space] ⇌ Tolfenamic Acid M4A [periplasm]. Tolfenamic Acid M4A diffusion extracellular to periplasm, no gene assigned.
- N-(2-Methyl-3- Chloro-4-Hydroxyphenyl)-Anthranilic Acid [extracellular space] ⇌ N-(2-Methyl-3- Chloro-4-Hydroxyphenyl)-Anthranilic Acid [periplasm]. N-(2-Methyl-3- Chloro-4-Hydroxyphenyl)-Anthranilic Acid  diffusion extracellular to periplasm, no gene assigned.
- Tolfenamic Acid M5A [extracellular space] ⇌ Tolfenamic Acid M5A [periplasm]. Tolfenamic Acid M5A diffusion extracellular to periplasm, no gene assigned.
- Tolfenamic Acid M5B [extracellular space] ⇌ Tolfenamic Acid M5B [periplasm]. Tolfenamic Acid M5B diffusion extracellular to periplasm, no gene assigned.
- N-(2-Methyl-3-Chloro-5-Hydroxyphenyl)-Anthranilic Acid [extracellular space] ⇌ N-(2-Methyl-3-Chloro-5-Hydroxyphenyl)-Anthranilic Acid [periplasm]. N-(2-Methyl-3-Chloro-5-Hydroxyphenyl)-Anthranilic Acid  diffusion extracellular to periplasm, no gene assigned.
- N-(2-Carboxy-3-Chlorophenyl)-Anthranilic Acid [extracellular space] ⇌ N-(2-Carboxy-3-Chlorophenyl)-Anthranilic Acid [periplasm]. N-(2-Carboxy-3-Chlorophenyl)-Anthranilic Acid  diffusion extracellular to periplasm, no gene assigned.
- N-(2-Methyl-3-Chloro-4-Metoxyphenyl)-Anthranilic Acid [extracellular space] ⇌ N-(2-Methyl-3-Chloro-4-Metoxyphenyl)-Anthranilic Acid [periplasm]. N-(2-Methyl-3-Chloro-4-Metoxyphenyl)-Anthranilic Acid  diffusion extracellular to periplasm, no gene assigned.
- Tolfenamic Acid [extracellular space] ⇌ Tolfenamic Acid [periplasm]. Tolfenamic Acid diffusion extracellular to periplasm, no gene assigned.
- Telmisartan Glucuronide [extracellular space] ⇌ Telmisartan Glucuronide [periplasm]. Telmisartan Glucuronide diffusion extracellular to periplasm, no gene assigned.
- Telmisartan [extracellular space] ⇌ Telmisartan [periplasm]. Telmisartan diffusion extracellular to periplasm, no gene assigned.
- thiomethyl-conjugate-acetaminophen [extracellular space] ⇌ thiomethyl-conjugate-acetaminophen [periplasm]. thiomethyl-conjugate-acetaminophen diffusion extracellular to periplasm, no gene assigned.
- Tolcapone N-Acetyl Amino Glucuronide [extracellular space] ⇌ Tolcapone N-Acetyl Amino Glucuronide [periplasm]. Tolcapone N-Acetyl Amino Glucuronide diffusion extracellular to periplasm, no gene assigned.
- Tolcapone N-Acetyl Amino Metabolite [extracellular space] ⇌ Tolcapone N-Acetyl Amino Metabolite [periplasm]. Tolcapone N-Acetyl Amino Metabolite diffusion extracellular to periplasm, no gene assigned.
- Tolcapone Amine Glucuronide [extracellular space] ⇌ Tolcapone Amine Glucuronide [periplasm]. Tolcapone Amine Glucuronide diffusion extracellular to periplasm, no gene assigned.
- Tolcapone Amine Derivative [extracellular space] ⇌ Tolcapone Amine Derivative [periplasm]. Tolcapone Amine Derivative diffusion extracellular to periplasm, no gene assigned.
- Tolcapone 3-Beta-D-Glucuronide [extracellular space] ⇌ Tolcapone 3-Beta-D-Glucuronide [periplasm]. Tolcapone 3-Beta-D-Glucuronide diffusion extracellular to periplasm, no gene assigned.
- Tolcapone [extracellular space] ⇌ Tolcapone [periplasm]. Tolcapone?Ñ?è diffusion extracellular to periplasm, no gene assigned.
- Tempol Hydroxylamine [extracellular space] ⇌ Tempol Hydroxylamine [periplasm]. Tempol Hydroxylamine diffusion extracellular to periplasm, no gene assigned.
- Tempol 1-O-Glucuronide And 4-O-Glucoside [extracellular space] ⇌ Tempol 1-O-Glucuronide And 4-O-Glucoside [periplasm]. Tempol 1-O-Glucuronide And 4-O-Glucoside diffusion extracellular to periplasm, no gene assigned.
- Tempol 4-O-Glucuronide [extracellular space] ⇌ Tempol 4-O-Glucuronide [periplasm]. Tempol 4-O-Glucuronide diffusion extracellular to periplasm, no gene assigned.
- Tempol 4-O-Glucoside [extracellular space] ⇌ Tempol 4-O-Glucoside [periplasm]. Tempol 4-O-Glucoside diffusion extracellular to periplasm, no gene assigned.
- Trehalose [extracellular space] ⇌ Trehalose [periplasm]. Trehalose diffusion extracellular to periplasm, no gene assigned.
- ATP [cytosol] + H2O [cytosol] + Trehalose [periplasm] → ADP [cytosol] + H+ [cytosol] + phosphate [cytosol] + Trehalose [cytosol]. trehalose  transport via ABC system, periplasmatic, no gene assigned.
- L-tryptophan [extracellular space] ⇌ L-tryptophan [periplasm]. L-tryptophan diffusion extracellular to periplasm, no gene assigned.
- H+ [periplasm] + L-tryptophan [periplasm] ⇌ H+ [cytosol] + L-tryptophan [cytosol]. L-tryptophan reversible transport via proton symport, periplasmatic, no gene assigned.
- thiomethyl-sulphoxide-acetaminophen-glucuronide [extracellular space] ⇌ thiomethyl-sulphoxide-acetaminophen-glucuronide [periplasm]. thiomethyl-sulphoxide-acetaminophen-glucuronide diffusion extracellular to periplasm, no gene assigned.
- Tyramine [extracellular space] ⇌ Tyramine [periplasm]. tyraminium diffusion extracellular to periplasm, no gene assigned.
- H+ [periplasm] + Tyramine [periplasm] ⇌ H+ [cytosol] + Tyramine [cytosol]. Tyramine transport in via proton symport reversible, periplasmatic, no gene assigned.
- Tyr-194 of apo-glycogenin protein (primer for glycogen synthesis) [extracellular space] ⇌ Tyr-194 of apo-glycogenin protein (primer for glycogen synthesis) [periplasm]. Tyr-194 of apo-glycogenin protein (primer for glycogen synthesis) diffusion extracellular to periplasm, no gene assigned.
- uracil [extracellular space] ⇌ uracil [periplasm]. uracil diffusion extracellular to periplasm, no gene assigned.
- H+ [periplasm] + uracil [periplasm] → H+ [cytosol] + uracil [cytosol]. uracil transport in via proton symport, periplasmatic, no gene assigned.
- Urea [extracellular space] ⇌ Urea [periplasm]. Urea diffusion extracellular to periplasm, no gene assigned.
- Urea [periplasm] ⇌ Urea [cytosol]. Urea Transport via Facilitate Diffusion, periplasmatic, no gene assigned.
- Uridine [extracellular space] ⇌ Uridine [periplasm]. Uridine diffusion extracellular to periplasm, no gene assigned.
- H+ [periplasm] + Uridine [periplasm] ⇌ H+ [cytosol] + Uridine [cytosol]. Uridine Transport in via Proton Symport Reversible, periplasmatic, no gene assigned.
- L-valine [extracellular space] ⇌ L-valine [periplasm]. L-valine diffusion extracellular to periplasm, no gene assigned.
- H+ [periplasm] + L-valine [periplasm] ⇌ H+ [cytosol] + L-valine [cytosol]. L-valine reversible transport via proton symport, periplasmatic, no gene assigned.
- Xanthine [extracellular space] ⇌ Xanthine [periplasm]. Xanthine diffusion extracellular to periplasm, no gene assigned.
- H+ [periplasm] + Xanthine [periplasm] → H+ [cytosol] + Xanthine [cytosol]. xanthine transport in via proton symport, periplasmatic, no gene assigned.
- Oat spelt xylan [extracellular space] ⇌ Oat spelt xylan [periplasm]. Oat spelt xylan, MW 79200 (DOI: 10.1002/masy.200551405) = 528 xyl_D diffusion extracellular to periplasm, no gene assigned.
- Xyloglucan [extracellular space] ⇌ Xyloglucan [periplasm]. Xyluglucan, PMID:16663672, Fry SC 1989. 600 glc_D, 360 xyl_D, 108 gal, 60 fuc_L, 6 arab_L diffusion extracellular to periplasm, no gene assigned.
- aldehydo-D-xylose [extracellular space] ⇌ aldehydo-D-xylose [periplasm]. aldehydo-D-xylose diffusion extracellular to periplasm, no gene assigned.
- ATP [cytosol] + H2O [cytosol] + aldehydo-D-xylose [periplasm] → ADP [cytosol] + H+ [cytosol] + phosphate [cytosol] + aldehydo-D-xylose [cytosol]. D-xylose transport via ABC system, periplasmatic, no gene assigned.
- aldehydo-D-xylose [periplasm] ⇌ aldehydo-D-xylose [cytosol]. D-Xylose Reversible Transport, periplasmatic, no gene assigned.